B_fragilis_enterotoxigenic (behzadk/ParaGEM), a genome-scale metabolic model of an organism or community that the file does not name: subsystems with one or two reactions
The model file names no subsystems; reactions are grouped by the subsystem or pathway that their identifiers have in BiGG, VMH, KEGG or MetaCyc, so a group may be only a fragment of its pathway.

- 2-Oxoglutarate + H+ + Isochorismate → 2-Succinyl-6-hydroxy-2,4-cyclohexadiene-1-carboxylate + CO2 + Pyruvate in the cytosol. 2 succinyl 6 hydroxy 2 4 cyclohexadiene 1 carboxylate synthase (EC 2.2.1.9, 2.5.1.64, 4.1.1.71), encoded by ATCC43860_00875.
Subsystem: Ubiquinone and other terpenoid-quinone biosynthesis

- (R)-3-Hydroxydodecanoyl-[acyl-carrier protein] + CoA ⇌ Acyl carrier protein + (R)-3-Hydroxydodecanoyl-CoA in the cytosol. 3 Hydroxyacyl ACPCoA Transacylase, no gene assigned.
- 3-Oxododecanoyl-CoA + H+ + NADPH ⇌ NADP+ + (R)-3-Hydroxydodecanoyl-CoA in the cytosol. R  Hydroxyacyl CoANADP oxidoreductase, no gene assigned.
Subsystem: PHAs Metabolism

- 5-Carboxymethyl-2-hydroxymuconate → 5-Carboxy-2-oxohept-3-enedioate in the cytosol. 5 carboxymethyl 2 hydroxymuconate delta isomerase (EC 5.3.3.10), no gene assigned.
- 2-Hydroxyhepta-2-4-dienedioate ⇌ 2-Oxohept-3-ene-1,7-dioate in the cytosol. 2-hydroxyhepta-2,4-diene-1,7-dioate isomerase, encoded by ATCC43860_03955.
Subsystem: Tyrosine metabolism

- 2 H2O + Alpha-L-Arabinan (3 subunits) → 3 L-Arabinose in the extracellular space. Alpha-N-arabinofuranosidase, encoded by ATCC43860_01378.
Subsystem: Pentose and glucuronate interconversions

- Acetyl-CoA + Decanoyl CoA ⇌ 3-Oxododecanoyl-CoA + CoA in the cytosol. Acetyl CoA C acyltransferase  decanoyl CoA (EC 2.3.1.16), no gene assigned.
- NAD+ + Decanoyl CoA ⇌ Trans-Dec-2-enoyl-CoA + H+ + NADH in the cytosol. Acyl CoA dehydrogenase  decanoyl CoA (EC 1.1.1, 1.3.99.3), encoded by ATCC43860_03822.
Subsystem: Lipids

- N-Acetyl-D-glucosamine 6-phosphate ⇌ N-Acetyl-D-glucosamine 1-phosphate in the cytosol. Phosphoacetylglucosamine mutase (EC 5.4.2.3), no gene assigned.
Subsystem: Aminosugars metabolism

- ATP + CoA + Propionate (n-C3:0) → AMP + Propanoyl-CoA + Diphosphate in the cytosol. Acetyl-CoA synthase (propionate) (EC 6.2.1.17), encoded by ATCC43860_03577.
- ATP + Bicarbonate + Propanoyl-CoA → ADP + H+ + (S)-Methylmalonyl-CoA + Phosphate in the cytosol. Propionyl-CoA carboxylase (EC 6.4.1.3), encoded by ATCC43860_02220.
Subsystem: Propanoate metabolism

- DAMP + DATP ⇌ 2 DADP in the cytosol. Adenylate kinase (d form), encoded by ATCC43860_02536.
- ATP + H+ + Sulfate → Adenosine 5'-phosphosulfate + Diphosphate in the cytosol. Sulfate adenylyltransferase (EC 2.7.7.4), encoded by ATCC43860_03081 and ATCC43860_03082.
Subsystem: Nucleotides

- 5-amino-1-(5-phospho-D-ribosyl)imidazole + CO2 ⇌ 5-amino-1-(5-phospho-D-ribosyl)imidazole-4-carboxylate + H+ in the cytosol. Phosphoribosylaminoimidazole carboxylase (EC 4.1.1.21), encoded by ATCC43860_00506.
Subsystem: IMP Biosynthesis

- D-Glyceraldehyde + H+ + NADPH → Glycerol + NADP+ in the cytosol. Alcohol dehydrogenase  glycerol  NADP (EC 1.1.1.72), encoded by ATCC43860_01324 or ATCC43860_01327.
Subsystem: Glycerolipid metabolism

- H2O + NAD+ + Indole 3 acetaldehyde → 2 H+ + NADH + Indole 3 acetate in the cytosol. Aldehyde dehydrogenase (indole-3-acetaldehyde, NAD) (EC 1.2.1.3), no gene assigned.
Subsystem: Tryptophan metabolism

- Allantoin [extracellular space] + H+ [extracellular space] ⇌ Allantoin [cytosol] + H+ [cytosol]. Allantoin transport in via proton symport, no gene assigned.
- ATP + IDP → ADP + ITP in the cytosol. Nucleoside diphosphate kinase  ATPIDP (EC 2.7.4.6), encoded by ATCC43860_02405.
Subsystem: Purine metabolism

- Chorismate + Ammonium → Anthranilate + H+ + H2O + Pyruvate in the cytosol. Anthranilate synthase 2 (EC 4.1.3.27), encoded by ATCC43860_00113 and ATCC43860_03393.
Subsystem: Phenylalanine, tyrosine and tryptophan biosynthesis

- L-Arginine + H2O → Ornithine + Urea in the cytosol. Arginase (EC 3.5.3.1), encoded by ATCC43860_01692.
Subsystem: Urea cycle/amino group metabolism

- L-Aspartate + H+ → L-Alanine + CO2 in the cytosol. Aspartate 4-decarboxylase (EC 4.1.1.12), encoded by ATCC43860_01257.
Subsystem: Alanine, aspartate and glutamate metabolism

- H2O + Cellobiose → 2 D-Glucose in the cytosol. Beta-glucosidase (EC 3.2.1.74), encoded by ATCC43860_00927 or ATCC43860_01912.
- Maltose + Phosphate → D-Glucose + Beta D Glucose 1 phosphate in the cytosol. Maltose phosphorylase (EC 2.4.1.8), encoded by ATCC43860_00034.
Subsystem: Starch and sucrose metabolism

- H2O + Choline sulfate → Choline + H+ + Sulfate in the cytosol. CHOLINE-SULFATASE-RXN (EC 3.1.6.6), encoded by ATCC43860_00556.
Subsystem: Alternate Carbon and Nitrogen source, Amines and Polyamines Metabolism

- 2,3-Dihydrodipicolinate + H+ + NADH ⇌ NAD+ + 2,3,4,5-Tetrahydrodipicolinate in the cytosol. Dihydrodipicolinate reductase (NADH) reversible (EC 1.3.1.26), encoded by ATCC43860_01671.
Subsystem: Lysine biosynthesis

- GTP + 3 H2O → Formate + 2 H+ + Diphosphate + 2 5 Diamino 6 hydroxy 4 5 phosphoribosylamino pyrimidine in the cytosol. GTP cyclohydrolase II, encoded by ATCC43860_02701.
- H+ + H2O + 2 5 Diamino 6 hydroxy 4 5 phosphoribosylamino pyrimidine → 5-Amino-6-(5'-phosphoribosylamino)uracil + Ammonium in the cytosol. Diaminohydroxyphosphoribosylaminopyrimidine deaminase, encoded by ATCC43860_01763.
Subsystem: Riboflavin metabolism

- 5,6-dihydrouracil + NADP+ ⇌ H+ + NADPH + Uracil in the cytosol. Dihydrouracil dehydrogenase (NADP) (EC 1.3.1.2), encoded by ATCC43860_00659.
Subsystem: Pyrimidine catabolism

- 2 Flavodoxin semi oxidized + NADPH → 2 Flavodoxin reduced + H+ + NADP+ in the cytosol. Flavodoxin reductase (NADPH), no gene assigned.
Subsystem: Iron uptake and metabolism

- NADP+ + Reduced ferredoxin ⇌ H+ + NADPH + Oxidized ferredoxin in the cytosol. FRDO (EC 1.18.1.2), encoded by ATCC43860_02319 and ATCC43860_02320.
Subsystem: Respiratory chain

- Alpha-D-Galactose 1-phosphate + H+ + UTP ⇌ Diphosphate + UDPgalactose in the cytosol. Galactose 1 phosphate uridylyltransferase (EC 2.7.7.64), no gene assigned.
- H2O + Raffinose → D-Galactose + Sucrose in the cytosol. Raffinose galactohydrolase (EC 3.2.1.22), encoded by ATCC43860_00189.
Subsystem: Galactose metabolism

- Glycine + H+ + Lipoylprotein → CO2 + S Aminomethyldihydrolipoylprotein in the cytosol. Glycine-cleavage complex (EC 1.4.4.2), no gene assigned.
Subsystem: Glycine, serine and threonine metabolism

- 5,6,7,8-Tetrahydrofolate + S Aminomethyldihydrolipoylprotein → 5,10-Methylenetetrahydrofolate + Ammonium + Dihydrolipolprotein in the cytosol. Glycine cleavage complex (EC 2.1.2.10), encoded by ATCC43860_00887 or (ATCC43860_00505 and ATCC43860_00887).
Subsystem: One carbon pool by folate

- 3 H2O + Beta-1,3/1,4-glucan (Barley, n=4, Glc beta1->3,4 Glc) → 4 D-Glucose in the cytosol. Glucan hydrolysis by beta-1,4- and beta-1,3 glucosidase, encoded by ATCC43860_00432 or ATCC43860_00927 or ATCC43860_01912.
- 5 H2O + Beta-1,3/1,4-glucan (Barley, n=6, Glc beta1->3,4 Glc) → 6 D-Glucose in the cytosol. Glucan hydrolysis by beta-1,4- and beta-1,3 glucosidase, encoded by ATCC43860_00432 or ATCC43860_00927 or ATCC43860_01912.
Subsystem: Glucan Metabolism

- 4-Aminobutanoate [cytosol] + L-Glutamate [extracellular space] ⇌ L-Glutamate [cytosol] + 4-Aminobutanoate [extracellular space]. 4-aminobutyrate/glutamate antiport, encoded by ATCC43860_00179.
Subsystem: Putative Transporters

- ATP + (R)-Glycerate → 3-Phospho-D-glycerate + ADP + H+ in the cytosol. Glycerate kinase (EC 2.7.1.31), no gene assigned.
Subsystem: Glyoxylate Metabolism

- 1124 H2O + Glycogen (n=1500 repeat units) (glc alpha 1,4/6 glc) → 750 D-Glucose + 375 Maltose in the extracellular space. Glycogen hydrolysis by samylases, encoded by ATCC43860_03397.
Subsystem: Glycogen Metabolism

- (R)-S-Lactoylglutathione ⇌ Reduced glutathione + Methylglyoxal in the cytosol. Glyoxalase I; Ni-dependent (EC 4.4.1.5), encoded by ATCC43860_01319.
Subsystem: Calvin cycle/Pentose phosphate pathway

- 2 H+ + NADH + Hydroxylamine → H2O + NAD+ + Ammonium in the cytosol. Hydroxylamine reductase (EC 1.7.99.1), encoded by ATCC43860_02831.
- Nitrate + Reduced thioredoxin → H2O + Nitrite + Oxidized thioredoxin in the cytosol. NTRARz, encoded by ATCC43860_03419.
Subsystem: Nitrite metabolism

- 2 H2 + NADP+ + Ferredoxin (oxidized form 4:2) ⇌ 3 H+ + NADPH + Ferredoxin (reduced form 4:2) in the cytosol. Ferredoxin NADPH linked hydrogenase, no gene assigned.
- NADH + 2 Rubredoxin oxidized → H+ + NAD+ + 2 Rubredoxin reduced in the cytosol. Rubredoxin oxidoreductase, encoded by (ATCC43860_00493 and ATCC43860_02722) or (ATCC43860_01494 and ATCC43860_02722).
Subsystem: Energy Metabolism

- H2O + Laminaribiose → 2 D-Glucose in the cytosol. Laminaribiase, encoded by ATCC43860_00927 or ATCC43860_01912.
- 14 H2O + Laminarin (n=30 repeat units, beta -1,3 glc) → 15 Laminaribiose in the extracellular space. Laminarinase (extracellular), encoded by ATCC43860_00432.
Subsystem: Laminarine Metabolism

- GTP + H+ + D-Mannose 1-phosphate → GDP-D-mannose + Diphosphate in the cytosol. Mannose 1 phosphate guanylyltransferase (EC 2.7.7.13), encoded by ATCC43860_01363 or ATCC43860_02446.
- NAD+ + D-Sorbitol → D-Fructose + H+ + NADH in the cytosol. D sorbitol dehydrogenase  D fructose producing (EC 1.1.1.15), no gene assigned.
Subsystem: Fructose and mannose metabolism

- 2-C-methyl-D-erythritol 2,4-cyclodiphosphate + NADPH → 1-hydroxy-2-methyl-2-(E)-butenyl 4-diphosphate + H2O + NADP+ in the cytosol. 2C-methyl-D-erythritol 2,4 cyclodiphosphate dehydratase, encoded by ATCC43860_00507.
Subsystem: Terpenoid backbone biosynthesis

- H+ + Nicotinate + 5-Phospho-alpha-D-ribose 1-diphosphate → Nicotinate D-ribonucleotide + Diphosphate in the cytosol. NAPRTase (EC 2.4.2.11), encoded by ATCC43860_02226.
Subsystem: Nicotinate and nicotinamide metabolism

- ATP + H2O → ADP + H+ + Phosphate in the cytosol. Nucleoside-triphosphatase (ATP) (EC 3.6.4.9), encoded by ATCC43860_00294 or ATCC43860_01106 or ATCC43860_01188.
- ATP + H2O → ADP + H+ + Phosphate in the cytosol. ATP maintenance requirement (EC 3.6.1.15, 3.6.1.3, 3.6.1.5), spontaneous (no gene).
Subsystem: Biomass and maintenance functions

- 5 H+ + Nitrite + 2 Ferredoxin (reduced form 4:2) → H2O + 2 Ferredoxin (oxidized form 4:2) + Hydroxylamine in the cytosol. Nitrite Reductase (hydroxylamine forming), no gene assigned.
Subsystem: Nitrate Reduction Pathway

- DTDP-L-rhamnose + Undecaprenyl diphospho N-acetyl-glucosamine → DTDP + H+ + Rhamanosyl-N-acetylglucosamyl-undecaprenyl diphosphate in the cytosol. Rhamnosyltransferase (LPS O16 antigen biosynthesis), encoded by ATCC43860_01898.
Subsystem: Arabinogalactan biosynthesis

- Chorismate + Ammonium → 4-amino-4-deoxychorismate + H2O in the cytosol. PABB (EC 2.6.1.85), encoded by ATCC43860_03393.
Subsystem: Folate biosynthesis

- ATP + Diphosphate → ADP + Inorganic triphosphate in the cytosol. Polyphosphate kinase, encoded by ATCC43860_00122 or ATCC43860_03793.
- ATP + Phosphate → ADP + Diphosphate in the cytosol. Polyphosphate kinase, encoded by ATCC43860_00122 or ATCC43860_03793.
Subsystem: Respiration

- O2 + Pyridoxine → Hydrogen peroxide + Pyridoxal in the cytosol. Pyridoxine oxidase (EC 1.4.3.5), encoded by ATCC43860_01316.
Subsystem: Vitamin B6 metabolism

- H2O + Raffinose → D-Fructose + Melibiose in the cytosol. Raffinose hydrolyzing enzyme (EC 3.2.1.26), encoded by ATCC43860_03694.
Subsystem: Raffinose Metabolism

- H+ [extracellular space] + D-Sorbitol [extracellular space] → H+ [cytosol] + D-Sorbitol [cytosol]. D sorbitol transport in via proton symport, encoded by ATCC43860_00934.
Subsystem: Secondary transporters

- Glyoxylate + L-Serine ⇌ Glycine + Hydroxypyruvate in the cytosol. Serine-glyoxilate aminotransferase (EC 2.6.1.45), no gene assigned.
Subsystem: Glyoxylate and dicarboxylate metabolism

- H+ + NADPH + Succinyl-CoA ⇌ CoA + NADP+ + Succinic semialdehyde in the cytosol. Succinyl-coA reductase (NADPH) (EC 1.2.1.76), no gene assigned.
Subsystem: Oxidoreduction of electron transfer metabolites

- Succinate [cytosol] + Fumarate [extracellular space] ⇌ Fumarate [cytosol] + Succinate [extracellular space]. Succinate:fumarate antiporter, encoded by ATCC43860_00224.
Subsystem: FUM transport

- DTDP-L-rhamnose + NADP+ ⇌ DTDP-4-dehydro-6-deoxy-L-mannose + H+ + NADPH in the cytosol. DTDP-4-dehydrorhamnose reductase (EC 1.1.1.133), encoded by ATCC43860_00880.
Subsystem: Lipopolysaccharide biosynthesis

- H2O + UDP-N-acetyl-D-glucosamine → N-Acetyl-D-mannosamine + H+ + UDP in the cytosol. UDP-N-acetyl-D-glucosamine 2-epimerase (Hydrolysis) (EC 5.1.3.7), encoded by ATCC43860_00905.
Subsystem: Aminosugar metabolism